Cardiolipin Biosynthesis CL(i-13:0/i-17:0/18:2(9Z,11Z)/18:2(9Z,11Z)) (SMP0058508, PW059433)

Organism: Homo sapiens
Category: Disease

Steps
1. NADH + Dihydroxyacetone phosphate + Hydrogen Ion => NAD + Glycerol 3-phosphate; enzyme: Glycerol-3-phosphate dehydrogenase [NAD(+)], cytoplasmic (GPD1)
2. Isotridecanoyl-CoA + Glycerol 3-phosphate => Coenzyme A + LPA(i-13:0/0:0); enzyme: Glycerol-3-phosphate acyltransferase 1, mitochondrial (GPAM)
3. LPA(i-13:0/0:0) + Isoheptadecanoyl-CoA => Coenzyme A + PA(i-13:0/i-17:0); enzyme: 1-acyl-sn-glycerol-3-phosphate acyltransferase epsilon (AGPAT5)
4. Cytidine triphosphate + PA(i-13:0/i-17:0) => CDP-DG(i-13:0/i-17:0) + Pyrophosphate; enzyme: Phosphatidate cytidylyltransferase 2 (CDS2); EC 2.7.7.41
5. CDP-DG(i-13:0/i-17:0) + Glycerol 3-phosphate => Cytidine monophosphate + PGP(i-13:0/i-17:0); enzyme: CDP-diacylglycerol--glycerol-3-phosphate 3-phosphatidyltransferase, mitochondrial (PGS1); EC 2.7.8.5
6. Water + PGP(i-13:0/i-17:0) => PG(i-13:0/i-17:0) + Phosphate; enzyme: Phosphatidylglycerophosphatase and protein-tyrosine phosphatase 1 (PTPMT1)
7. PG(i-13:0/i-17:0) + CDP-DG(18:2(9Z,11Z)/18:2(9Z,11Z)) => Cytidine monophosphate + CL(i-13:0/i-17:0/18:2(9Z,11Z)/18:2(9Z,11Z)); enzyme: Cardiolipin synthase (CRLS1)

Linked pathways
Glycolysis via Dihydroxyacetone phosphate

Proteins
Phosphatidate cytidylyltransferase 2 (CDS2, O95674); Cardiolipin synthase (CRLS1, Q9UJA2); CDP-diacylglycerol--glycerol-3-phosphate 3-phosphatidyltransferase, mitochondrial (PGS1, Q32NB8); Glycerol-3-phosphate acyltransferase 1, mitochondrial (GPAM, Q9HCL2); Glycerol-3-phosphate dehydrogenase [NAD(+)], cytoplasmic (GPD1, P21695); Phosphatidylglycerophosphatase and protein-tyrosine phosphatase 1 (PTPMT1, Q8WUK0); 1-acyl-sn-glycerol-3-phosphate acyltransferase epsilon (AGPAT5, Q9NUQ2)

Metabolites
CDP-DG(18:2(9Z,11Z)/18:2(9Z,11Z)); CDP-DG(i-13:0/i-17:0); CL(i-13:0/i-17:0/18:2(9Z,11Z)/18:2(9Z,11Z)); Coenzyme A; Cytidine monophosphate; Cytidine triphosphate; Dihydroxyacetone phosphate; Glycerol 3-phosphate; Hydrogen Ion; Isoheptadecanoyl-CoA; Isotridecanoyl-CoA; LPA(i-13:0/0:0); NAD; NADH; PA(i-13:0/i-17:0); PG(i-13:0/i-17:0); PGP(i-13:0/i-17:0); Phosphate; Pyrophosphate; Water

Description
Cardiolipin (CL) is an important component of the inner mitochondrial membrane where it constitutes about 20% of the total lipid composition. It is essential for the optimal function of numerous enzymes that are involved in mitochondrial energy metabolism. (Wikipedia) Cardiolipin biosynthesis occurs mainly in the mitochondria, but there also exists an alternative synthesis route for CDP-diacylglycerol that takes place in the endoplasmic reticulum. This second route may supplement this pathway. All membrane-localized enzymes are coloured dark green in the image. First, dihydroxyacetone phosphate (or glycerone phosphate) from glycolysis is used by the cytosolic enzyme glycerol-3-phosphate dehydrogenase [NAD(+)] to synthesize sn-glycerol 3-phosphate. Second, the mitochondrial outer membrane enzyme glycerol-3-phosphate acyltransferase esterifies an acyl-group to the sn-1 position of sn-glycerol 3-phosphate to form 1-acyl-sn-glycerol 3-phosphate (lysophosphatidic acid or LPA). Third, the enzyme 1-acyl-sn-glycerol-3-phosphate acyltransferase converts LPA into phosphatidic acid (PA or 1,2-diacyl-sn-glycerol 3-phosphate) by esterifying an acyl-group to the sn-2 position of the glycerol backbone. PA is then transferred to the inner mitochondrial membrane to continue cardiolipin synthesis. Fourth, magnesium-dependent phosphatidate cytidylyltransferase catalyzes the conversion of PA into CDP-diacylglycerol. Fifth, CDP-diacylglycerol--glycerol-3-phosphate 3-phosphatidyltransferase synthesizes phosphatidylglycerophosphate (PGP). Sixth, phosphatidylglycerophosphatase and protein-tyrosine phosphatase dephosphorylates PGP to form phosphatidylglycerol (PG). Last, cardiolipin synthase catalyzes the synthesis of cardiolipin by transferring a phosphatidyl group from a second CDP-diacylglycerol to PG. It requires a divalent metal cation cofactor. Newly synthesized cardiolipins undergo remodeling, a process carried out by the enzyme tafazzin. A mutated tafazzin gene disrupts this post-synthetic remodeling and causes Barth syndrome (BTHS), an X-linked human disease (PMID: 16973164). BTHS patients seem to lack acyl specificity and consequently, many potential cardiolipin species can exist (PMID: 16226238).

References
PMID 16678169, PMID 21173190, PMID 22409430, PMID 18238778, PMID 16460752, PMID 24549054, PMID 7772607, PMID 14702039, PMID 17974005